Butanoate metabolism in Listeria monocytogenes serotype 1/2a str. 10-1047
Subsystem of 1196190.3 (emmamglass/PATHGENN), a genome-scale metabolic model of Listeria monocytogenes serotype 1/2a str. 10-1047. It holds 4 reactions and 6 genes.
The model file names no subsystems; reactions are grouped by the subsystem or pathway that their identifiers have in BiGG, VMH, KEGG or MetaCyc, so a group may be only a fragment of its pathway.
Identifiers like lmo:lmo1992 are KEGG genes, often of other species, which seem to stand in for this genome's matching genes.

1. (S)-2-Hydroxy-2-Methyl-3-Oxobutanoate Carboxy-Lyase (rxn15383_c), EC 4.1.1.5
   H+ + (2S)-2-hydroxy-2-methyl-3-oxobutanoate => (-)-acetoin + CO2  (cytosol)
   Genes: lmo:lmo1992

2. butanal dehydrogenase (rxn34627_c), EC 1.2.1.10, 1.2.1.57, 1.2.1.87
   Butanal + NAD + CoA <=> NADH + H+ + Butyryl-CoA  (cytosol)
   Genes: lmn:LM5578_1252 or lmo:lmo1634

3. Butanoyl-Coa:Phosphate Butanoyltransferase (rxn00871_c), EC 2.3.1.19
   Butyryl-CoA + Phosphate <=> Butanoylphosphate + CoA  (cytosol)
   Genes: cni:Calni_0776 or lmy:LM5923_1461

4. Atp:Butanoate 1-Phosphotransferase (rxn01236_c), EC 2.7.2.7
   Butyrate + ATP <=> ADP + Butanoylphosphate  (cytosol)
   Genes: lmo:lmo1370

Genes: lmo:lmo1992, cni:Calni_0776, lmy:LM5923_1461, lmn:LM5578_1252, lmo:lmo1634, lmo:lmo1370